A KEGG organism pathway
Organism: Streptomyces citrinus (Prokaryotes > Bacteria > Actinomycetota > Streptomyces)
Genes are placed on KEGG's reference pathway by orthology. The organism may not use every step.
Only part of this genome's gene assignments is listed here.

## Reaction sequence 1 (genes listed for only part of it)
1) D-Fructose 6-phosphate => D-Glucosamine 6-phosphate. Reaction R00768.
2) D-Glucosamine 6-phosphate => alpha-D-Glucosamine 1-phosphate. alpha-D-Glucosamine 1-phosphate <=> D-Glucosamine 6-phosphate (R02060, EC 5.4.2.10). Catalysed by phosphoglucosamine mutase: glmM (V2W30_16155).
3) alpha-D-Glucosamine 1-phosphate => N-Acetyl-alpha-D-glucosamine 1-phosphate. Acetyl-CoA + alpha-D-Glucosamine 1-phosphate <=> CoA + N-Acetyl-alpha-D-glucosamine 1-phosphate (R05332, EC 2.3.1.157). Catalysed by bifunctional UDP-N-acetylglucosamine pyrophosphorylase / glucosamine-1-phosphate N-acetyltransferase: glmU (V2W30_23260).
4) N-Acetyl-alpha-D-glucosamine 1-phosphate => UDP-N-acetyl-alpha-D-glucosamine. UTP + N-Acetyl-alpha-D-glucosamine 1-phosphate <=> Diphosphate + UDP-N-acetyl-alpha-D-glucosamine (R00416, EC 2.7.7.23). Catalysed by bifunctional UDP-N-acetylglucosamine pyrophosphorylase / glucosamine-1-phosphate N-acetyltransferase: glmU.

## Reaction sequence 2 (genes listed for only part of it)
1) alpha-D-Glucose => alpha-D-Glucose 6-phosphate. Reaction R01786 or R02189.
2) alpha-D-Glucose 6-phosphate => D-Glucose 1-phosphate. D-Glucose 1-phosphate <=> alpha-D-Glucose 6-phosphate (R00959, EC 5.4.2.2). Catalysed by phosphoglucomutase: pgm (V2W30_37810).
3) D-Glucose 1-phosphate => UDP-glucose. UTP + D-Glucose 1-phosphate <=> Diphosphate + UDP-glucose (R00289, EC 2.7.7.9). Catalysed by UTP--glucose-1-phosphate uridylyltransferase: galU (V2W30_22945).

## Reaction sequence 3
1) alpha-D-Galactose => alpha-D-Galactose 1-phosphate. ATP + alpha-D-Galactose <=> ADP + alpha-D-Galactose 1-phosphate (R01092, EC 2.7.1.6). Catalysed by galactokinase: galK (V2W30_23200).
2) alpha-D-Galactose 1-phosphate => UDP-alpha-D-galactose. UDP-glucose + alpha-D-Galactose 1-phosphate <=> D-Glucose 1-phosphate + UDP-alpha-D-galactose (R00955, EC 2.7.7.12). Catalysed by UDPglucose--hexose-1-phosphate uridylyltransferase: galT (V2W30_23190).

## Further reactions
* D-Fructose 6-phosphate <=> D-Mannose 6-phosphate. D-Mannose 6-phosphate <=> D-Fructose 6-phosphate (R00772, EC 5.3.1.8). Catalysed by mannose-6-phosphate isomerase: manA (V2W30_23855).
* D-Glucose 1-phosphate => ADP-glucose. ATP + D-Glucose 1-phosphate <=> Diphosphate + ADP-glucose (R00948, EC 2.7.7.27). Catalysed by glucose-1-phosphate adenylyltransferase: glgC (V2W30_35620).
* dTDP-6-deoxy-beta-L-talose <=> dTDP-L-rhamnose (R10279, EC 5.1.3.25). Catalysed by dTDP-L-rhamnose 4-epimerase: V2W30_03450.
* alpha-D-Glucose 6-phosphate <=> D-Fructose 6-phosphate (R13199, EC 5.3.1.9). Catalysed by glucose-6-phosphate isomerase: pgi (V2W30_07925), pgi (V2W30_09705).

Name of this pathway: Biosynthesis of nucleotide sugars - Streptomyces citrinus
KEGG pathway scit01250
Class: Pathway map

## Modules complete in this genome
* UDP-Glc biosynthesis, Glc => UDP-Glc (M00549)
* UDP-Gal biosynthesis, Gal => UDP-Gal (M00554)
* UDP-GlcNAc biosynthesis, prokaryotes, Fru-6P => UDP-GlcNAc (M00909)
* UDP-MurNAc biosynthesis, Fru-6P => UDP-MurNAc (M00995)
* GDP-Man biosynthesis, Fru-6P => GDP-Man (M01000)
